# De Novo Triacylglycerol Biosynthesis TG(i-21:0/17:0/i-15:0) (SMP0111369, PW112412)

Organism: Bos taurus
Category: Metabolic

## Steps
1. NADH + Dihydroxyacetone phosphate + Hydrogen Ion => NAD + Glycerol 3-phosphate; catalysed by Glycerol-3-phosphate dehydrogenase [NAD(+)], cytoplasmic (GPD1)
2. Isoheneicosanoyl-CoA + Glycerol 3-phosphate => Coenzyme A + LPA(i-21:0/0:0); catalysed by Dihydroxyacetone phosphate acyltransferase (GNPAT)
3. Transport: LPA(i-21:0/0:0) [Mitochondrial Outer Membrane] => LPA(i-21:0/0:0) [Endoplasmic Reticulum Membrane]
4. Heptadecanoyl-CoA + LPA(i-21:0/0:0) => Coenzyme A + PA(i-21:0/17:0); catalysed by 1-acyl-sn-glycerol-3-phosphate acyltransferase alpha (AGPAT1)
5. Water + PA(i-21:0/17:0) => DG(i-21:0/17:0/0:0) + Phosphate; catalysed by Lipin 1 (LPIN1)
6. DG(i-21:0/17:0/0:0) + Isopentadecanoyl-CoA => Coenzyme A + TG(i-21:0/17:0/i-15:0); catalysed by Diacylglycerol O-acyltransferase 1 (DGAT1)

## Linked pathways
Glycolysis via Dihydroxyacetone phosphate

## Proteins
Glycerol-3-phosphate dehydrogenase [NAD(+)], cytoplasmic (GPD1, Q5EA88); Dihydroxyacetone phosphate acyltransferase (GNPAT, A4IF87); Lipin 1 (LPIN1, E1BPE8); Diacylglycerol O-acyltransferase 1 (DGAT1, Q8MK44); 1-acyl-sn-glycerol-3-phosphate acyltransferase alpha (AGPAT1, Q95JH2)

## Metabolites
Coenzyme A; DG(i-21:0/17:0/0:0); Dihydroxyacetone phosphate; Glycerol 3-phosphate; Heptadecanoyl-CoA; Hydrogen Ion; Isoheneicosanoyl-CoA; Isopentadecanoyl-CoA; LPA(i-21:0/0:0); NAD; NADH; PA(i-21:0/17:0); Phosphate; TG(i-21:0/17:0/i-15:0); Water

## Description
A triglyceride (TG, triacylglycerol, TAG, or triacylglyceride) is an ester derived from glycerol and three fatty acids. Triglycerides are the main constituents of body fat in humans and other animals, as well as vegetable fat. They are also present in the blood to enable the bidirectional transference of adipose fat and blood glucose from the liver, and are a major component of human skin oils (Wikipedia). De novo biosynthesis of triglycerides is also known as the phosphatidic acid pathway, and it is mainly associated with the liver and adipose tissue. All membrane-localized enzymes are coloured dark green in the image. First, dihydroxyacetone phosphate (or glycerone phosphate) from glycolysis is used by the cytosolic enzyme glycerol-3-phosphate dehydrogenase [NAD(+)] to synthesize sn-glycerol 3-phosphate. Second, the mitochondrial outer membrane enzyme glycerol-3-phosphate acyltransferase esterifies an acyl-group to the sn-1 position of sn-glycerol 3-phosphate to form 1-acyl-sn-glycerol 3-phosphate (lysophosphatidic acid or LPA). The next three steps are localized to the endoplasmic reticulum membrane. The enzyme 1-acyl-sn-glycerol-3-phosphate acyltransferase converts LPA into phosphatidic acid (1,2-diacyl-sn-glycerol 3-phosphate) by esterifying an acyl-group to the sn-2 position of the glycerol backbone. Next, magnesium-dependent phosphatidate phosphatase catalyzes the conversion of phosphatidic acid into diacylglycerol. Last, the enzyme diacylglycerol O-acyltransferase synthesizes triacylglycerol from diacylglycerol and a fatty acyl-CoA.